iCN718 strain model 470.3356: GLN transport
Organism: Acinetobacter baumannii strain 470.3356
3 reactions.

reaction | equation | compartment | EC | gene rule | PMID
L-glutamine transport via diffusion | L-Glutamine [extracellular space] -> L-Glutamine [cytosol] | several | - | - | -
L-glutamine transport via ABC system | ATP C10H12N5O13P3 [cytosol] + L-Glutamine [extracellular space] + H2O [cytosol] -> ADP C10H12N5O10P2 [cytosol] + L-Glutamine [cytosol] + H+ [cytosol] + Phosphate [cytosol] | several | 3.6.3.21 | - | -
L glutamine reversible transport via proton symport | L-Glutamine [extracellular space] + H+ [extracellular space] -> L-Glutamine [cytosol] + H+ [cytosol] | several | - | - | -